UTP and CTP dephosphorylation I in an organism or community that the file does not name
Subsystem of C_beijerinckii_13821 (DriesClose/Validation-PaRMMoSaHN), a genome-scale metabolic model of an organism or community that the file does not name. It holds 38 reactions and 30 genes.

1. ATP phosphohydrolase (protein-secreting) (rxn00062_c0), EC 7.1.2.2, 3.6.3.14
   H2O + ATP → Phosphate + H+ + ADP  (cytosol)
   Genes: ((EGBHEG_10040 or EGBHEG_24765) and EGBHEG_24755) or EGBHEG_01105 or EGBHEG_01705 or EGBHEG_01710 or EGBHEG_01790 or EGBHEG_01925 or EGBHEG_01930 or EGBHEG_03140 or EGBHEG_05205 or EGBHEG_05210 or EGBHEG_05660 or EGBHEG_07195 or EGBHEG_07350 or EGBHEG_09485 or EGBHEG_10535 or EGBHEG_13500 or EGBHEG_13505 or EGBHEG_15055 or EGBHEG_15060 or EGBHEG_15100 or EGBHEG_15105 or EGBHEG_16305 or EGBHEG_16310 or EGBHEG_17855 or EGBHEG_18725 or EGBHEG_19315

2. UDP phosphohydrolase (rxn00116_c0), EC 3.6.1.6
   H2O + UDP → Phosphate + 2 H+ + UMP  (cytosol)

3. Uridine 5'-monophosphate phosphohydrolase (rxn00708_c0), EC 3.1.3.5
   H2O + UMP → Phosphate + Uridine  (cytosol)
   Genes: EGBHEG_18525

4. UTP phosphohydrolase (rxn00120_c0), EC 3.6.1.15
   H2O + UTP → Phosphate + H+ + UDP  (cytosol)

5. Adenosine 5'-monophosphate phosphohydrolase (rxn00132_c0), EC 3.1.3.5
   H2O + AMP → Phosphate + Adenosine  (cytosol)
   Genes: EGBHEG_18525

6. GDP phosphohydrolase (rxn00236_c0), EC 3.6.1.6
   H2O + GDP → Phosphate + 2 H+ + GMP  (cytosol)

7. Guanosine 5'-monophosphate phosphohydrolase (rxn00913_c0), EC 3.1.3.5
   H2O + GMP → Phosphate + Guanosine  (cytosol)
   Genes: EGBHEG_18525

8. GTP phosphohydrolase (vesicle-releasing) (rxn00241_c0), EC 3.6.1.15
   H2O + GTP → Phosphate + H+ + GDP  (cytosol)

9. Cytidine-5'-monophosphate phosphohydrolase (rxn00363_c0), EC 3.1.3.5
   H2O + CMP → Phosphate + Cytidine  (cytosol)
   Genes: EGBHEG_18525

10. UTP:ammonia ligase(ADP-forming) (rxn00410_c0), EC 6.3.4.2
   NH3 + ATP + UTP → Phosphate + 2 H+ + ADP + CTP  (cytosol)
   Genes: EGBHEG_24660

11. CTP phosphohydrolase (rxn00408_c0), EC 3.6.1.15
   H2O + CTP → Phosphate + H+ + CDP  (cytosol)

12. CDP phosphohydrolase (rxn00366_c0), EC 3.6.1.6
   H2O + CDP → Phosphate + 2 H+ + CMP  (cytosol)

13. UTP:L-glutamine amido-ligase (ADP-forming) (rxn00412_c0), EC 6.3.4.2
   H2O + ATP + L-Glutamine + UTP → Phosphate + 2 H+ + ADP + L-Glutamate + CTP  (cytosol)
   Genes: EGBHEG_24660

14. Thiamin diphosphate phosphohydrolase (rxn00436_c0), EC 3.6.1.15
   H2O + TPP → Phosphate + 2 H+ + Thiamine phosphate  (cytosol)

15. ITP phosphohydrolase (rxn00513_c0), EC 3.6.1.15
   H2O + ITP → Phosphate + H+ + IDP  (cytosol)

16. IDP phosphohydrolase (rxn00706_c0), EC 3.6.1.6
   H2O + IDP → Phosphate + 2 H+ + IMP  (cytosol)

17. Inosine 5'-monophosphate phosphohydrolase (rxn00831_c0), EC 3.1.3.5
   H2O + IMP → Phosphate + Inosine  (cytosol)
   Genes: EGBHEG_18525

18. 2'-Deoxyadenosine 5'-monophosphate phosphohydrolase (rxn01507_c0), EC 3.1.3.5
   H2O + dAMP → Phosphate + Deoxyadenosine  (cytosol)
   Genes: EGBHEG_18525

19. 2'-Deoxyuridine 5'-monophosphate phosphohydrolase (rxn01521_c0), EC 3.1.3.5
   H2O + dUMP → Phosphate + Deoxyuridine  (cytosol)
   Genes: EGBHEG_18525

20. NTP phosphohydrolase (rxn01666_c0), EC 3.6.1.15
   H2O + NTP → Phosphate + H+ + NDP  (cytosol)

21. Nicotinamide ribonucleotide phosphohydrolase (rxn01670_c0), EC 3.1.3.5
   H2O + Nicotinamide ribonucleotide → Phosphate + N-Ribosylnicotinamide  (cytosol)
   Genes: EGBHEG_18525

22. dUTP nucleotidohydrolase (rxn01677_c0), EC 3.6.1.15
   H2O + dUTP → Phosphate + H+ + dUDP  (cytosol)

23. Xanthosine 5'-phosphate phosphohydrolase (rxn01961_c0), EC 3.1.3.5
   H2O + XMP → Phosphate + Xanthosine  (cytosol)
   Genes: EGBHEG_18525

24. Nicotinate D-ribonucleotide phosphohydrolase (rxn02400_c0), EC 3.1.3.5
   H2O + Nicotinate ribonucleotide → Phosphate + Nicotinate D-ribonucleoside  (cytosol)
   Genes: EGBHEG_18525

25. 5'-ribonucleotide phosphohydrolase (rxn05050_c0), EC 3.1.3.5
   H2O + 5'-Ribonucleotide → Phosphate + H+ + Ribonucleoside  (cytosol)
   Genes: EGBHEG_18525

26. 5'-nucleotidase (dIMP) (rxn09010_c0), EC 3.1.3.5
   H2O + dIMP → Phosphate + Deoxyinosine  (cytosol)
   Genes: EGBHEG_18525

27. nucleoside-triphosphatase (dITP) (rxn09011_c0), EC 3.6.1.15
   H2O + dITP → Phosphate + H+ + dIDP  (cytosol)

28. nucleoside-triphosphatase (XTP) (rxn09012_c0), EC 3.6.1.15
   H2O + XTP → Phosphate + H+ + XDP  (cytosol)

29. nucleoside triphosphate phosphohydrolase (rxn09516_c0), EC 3.6.1.15
   H2O + dGTP → Phosphate + H+ + dGDP  (cytosol)

30. NDPase (rxn09517_c0), EC 3.6.1.6
   H2O + dGDP → Phosphate + 2 H+ + dGMP  (cytosol)

31. 2'-Deoxyguanosine 5'-monophosphate phosphohydrolase (rxn01445_c0), EC 3.1.3.5
   H2O + dGMP → Phosphate + Deoxyguanosine  (cytosol)
   Genes: EGBHEG_18525

32. nucleoside triphosphate phosphohydrolase (rxn10583_c0), EC 3.6.1.15
   H2O + dATP → Phosphate + H+ + dADP  (cytosol)

33. nucleoside triphosphate phosphohydrolase (rxn10584_c0), EC 3.6.1.15
   H2O + dCTP → Phosphate + H+ + dCDP  (cytosol)

34. dCDP nucleotidohydrolase (rxn01221_c0), EC 3.6.1.6
   H2O + dCDP → Phosphate + 2 H+ + dCMP  (cytosol)

35. 2'-Deoxycytidine 5'-monophosphate phosphohydrolase (rxn01218_c0), EC 3.1.3.5
   H2O + dCMP → Phosphate + Deoxycytidine  (cytosol)
   Genes: EGBHEG_18525

36. NUCLEOSIDE-TRIPHOSPHATASE-RXN (rxn38189_c0), EC 3.6.1.15
   H2O + TTP → Phosphate + H+ + dTDP  (cytosol)

37. dTDP phosphohydrolase (rxn01511_c0), EC 3.6.1.6
   H2O + dTDP → Phosphate + 2 H+ + dTMP  (cytosol)

38. Thymidylate 5'-phosphohydrolase (rxn01145_c0), EC 3.1.3.5
   H2O + dTMP → Phosphate + Thymidine  (cytosol)
   Genes: EGBHEG_18525